One subsystem of modelCM (egreen18/LrGG_GEM), a genome-scale metabolic model of an organism or community that the file does not name: 4 reactions and 2 genes.
The model file names no subsystems; reactions are grouped by the subsystem or pathway that their identifiers have in BiGG, VMH, KEGG or MetaCyc, so a group may be only a fragment of its pathway.

1. Nicotinamide ribonucleotide phosphohydrolase, EC 3.1.3.5
   H2O + NMN → Phosphate + N Ribosylnicotinamide  (cytosol)
   Genes: lcl_NC_013198_1_prot_WP_014569319_1_785
   Note: RHEA: 30815;30816;30817;30818
BioCyc: META:RXN-5841
MetaNetX (MNX) Equation: MNXR15016
KEGG Reaction: R02323

2. Purine nucleoside phosphorylase, EC 2.4.2.1
   Phosphate + N Ribosylnicotinamide ⇌ H+ + Nicotinamide + Alpha-D-Ribose 1-phosphate  (cytosol)
   Genes: lcl_NC_013198_1_prot_WP_014569004_1_319
   Note: BioCyc: META:RXN0-7092
MetaNetX (MNX) Equation: MNXR4360
KEGG Reaction: R02294

3. Nucleotide phosphatase, EC 2.4.2.1
   H+ + Nicotinate + Alpha-D-Ribose 1-phosphate → Phosphate + Nicotinate D-ribonucleoside  (cytosol)
   Note: MetaNetX (MNX) Equation: MNXR3856
KEGG Reaction: R02295

4. Nicotinate D-ribonucleotide synthase (ATP), EC 2.7.1.173
   ATP + Nicotinate D-ribonucleoside → ADP + H+ + Nicotinate D-ribonucleotide  (cytosol)
   Genes: lcl_NC_013198_1_prot_WP_014569319_1_785
   Note: RHEA: 25568;25569;25570;25571
BioCyc: META:RXN-8443
MetaNetX (MNX) Equation: MNXR3821
KEGG Reaction: R03347

Subsystem: NAD Metabolism